A KEGG organism pathway
Organism: Paenibacillus sp. FSL H7-0357 (Prokaryotes > Bacteria > Bacilli > Paenibacillus)
Projected from a reference pathway through KEGG orthologs, so not all of it need apply to this organism.

## Genes
  H70357_00050: 16S ribosomal RNA [K01977]
  H70357_00390: 16S ribosomal RNA [K01977]
  H70357_00665: 16S ribosomal RNA [K01977]
  H70357_03240: 16S ribosomal RNA [K01977]
  H70357_04240: 16S ribosomal RNA [K01977]
  H70357_27700: 16S ribosomal RNA [K01977]
  H70357_30310: 16S ribosomal RNA [K01977]
  H70357_31585: 16S ribosomal RNA [K01977]
  H70357_32205: 16S ribosomal RNA [K01977]
  H70357_00055: 23S ribosomal RNA [K01980]
  H70357_00395: 23S ribosomal RNA [K01980]
  H70357_00685: 23S ribosomal RNA [K01980]
  H70357_03245: 23S ribosomal RNA [K01980]
  H70357_04245: 23S ribosomal RNA [K01980]
  H70357_27695: 23S ribosomal RNA [K01980]
  H70357_30305: 23S ribosomal RNA [K01980]
  H70357_31565: 23S ribosomal RNA [K01980]
  H70357_32195: 23S ribosomal RNA [K01980]
  H70357_00060: 5S ribosomal RNA [K01985]
  H70357_00400: 5S ribosomal RNA [K01985]
  H70357_00670: 5S ribosomal RNA [K01985]
  H70357_03250: 5S ribosomal RNA [K01985]
  H70357_04250: 5S ribosomal RNA [K01985]
  H70357_27690: 5S ribosomal RNA [K01985]
  H70357_31560: 5S ribosomal RNA [K01985]
  H70357_31580: 5S ribosomal RNA [K01985]
  H70357_32190: 5S ribosomal RNA [K01985]
  H70357_23740: 30S ribosomal protein S1 [K02945]
  H70357_21375: 30S ribosomal protein S2 [K02967]
  H70357_31965: 30S ribosomal protein S3 [K02982]
  H70357_14860: 30S ribosomal protein S4 [K02986]
  H70357_31915: 30S ribosomal protein S5 [K02988]
  H70357_35265: 30S ribosomal protein S6 [K02990]
  H70357_32035: 30S ribosomal protein S7 [K02992]
  H70357_31930: 30S ribosomal protein S8 [K02994]
  H70357_31840: 30S ribosomal protein S9 [K02996]
  H70357_32000: 30S ribosomal protein S10 [K02946]
  H70357_31865: 30S ribosomal protein S11 [K02948]
  H70357_32040: 30S ribosomal protein S12 [K02950]
  H70357_31870: 30S ribosomal protein S13 [K02952]
  H70357_12645: 30S ribosomal protein S14 [K02954]
  H70357_21280: 30S ribosomal protein S15 [K02956]
  rpsP (H70357_21705): 30S ribosomal protein S16 [K02959]
  H70357_31950: 30S ribosomal protein S17 [K02961]
  H70357_35255: 30S ribosomal protein S18 [K02963]
  H70357_31975: 30S ribosomal protein S19 [K02965]
  H70357_27120: 30S ribosomal protein S20 [K02968]
  H70357_26915: 30S ribosomal protein S21 [K02970]
  H70357_32075: 50S ribosomal protein L1 [K02863]
  rplB (H70357_31980): 50S ribosomal protein L2 [K02886]
  H70357_31995: 50S ribosomal protein L3 [K02906]
  H70357_31990: 50S ribosomal protein L4 [K02926]
  H70357_31935: 50S ribosomal protein L5 [K02931]
  H70357_31925: 50S ribosomal protein L6 [K02933]
  H70357_32045: ribosomal protein L7Ae-like protein [K07590]
  H70357_35210: 50S ribosomal protein L9 [K02939]
  H70357_32070: 50S ribosomal protein L10 [K02864]
  H70357_32080: 50S ribosomal protein L11 [K02867]
  rplL (H70357_32065): 50S ribosomal protein L7/L12 [K02935]
  H70357_31845: 50S ribosomal protein L13 [K02871]
  H70357_31945: 50S ribosomal protein L14 [K02874]
  H70357_31905: 50S ribosomal protein L15 [K02876]
  H70357_31960: 50S ribosomal protein L16 [K02878]
  H70357_31855: 50S ribosomal protein L17 [K02879]
  H70357_31920: 50S ribosomal protein L18 [K02881]
  H70357_21655: 50S ribosomal protein L19 [K02884]
  H70357_07180: 50S ribosomal protein L20 [K02887]
  H70357_27760: 50S ribosomal protein L21 [K02888]
  H70357_31970: 50S ribosomal protein L22 [K02890]
  H70357_31985: 50S ribosomal protein L23 [K02892]
  H70357_31940: 50S ribosomal protein L24 [K02895]
  H70357_01665: hypothetical protein [K02897]
  H70357_23115: hypothetical protein [K02897]
  H70357_27750: 50S ribosomal protein L27 [K02899]
  H70357_15085: 50S ribosomal protein L28 [K02902]
  H70357_31955: 50S ribosomal protein L29 [K02904]
  H70357_31910: 50S ribosomal protein L30 [K02907]
  H70357_00635: 50S ribosomal protein L31 [K02909]
  rpmE2 (H70357_33810): 50S ribosomal protein L31 type B [K02909]
  rpmF (H70357_16295): 50S ribosomal protein L32 [K02911]
  H70357_12620: 50S ribosomal protein L33 [K02913]
  H70357_35360: 50S ribosomal protein L34 [K02914]
  H70357_07175: 50S ribosomal protein L35 [K02916]
  rpmJ (H70357_31875): 50S ribosomal protein L36 [K02919]

This pathway is Ribosome - Paenibacillus sp. FSL H7-0357.
KEGG pathway paeh03010
Class: Genetic Information Processing > Translation
